One subsystem of Serinicoccus-marinus (paromita98/RECONSTRUCTION-OF-GENOME-SCALE-METABOLIC-MODEL), a genome-scale metabolic model of Serinicoccus marinus: 17 reactions and 1 gene.

- ATP + 2'-Deoxy-5-hydroxymethylcytidine-5'-diphosphate <=> ADP + 2'-Deoxy-5-hydroxymethylcytidine-5'-triphosphate in the cytosol. ATP:2'-deoxy-5-hydroxymethylcytidine-5'-diphosphate phosphotransferase (EC 2.7.4.6), no gene assigned. KEGG R00139; MetaNetX MNXR106405.
- ATP + UDP <=> ADP + UTP in the cytosol. ATP:UDP phosphotransferase (EC 2.7.4.6), no gene assigned. KEGG R00156; MetaNetX MNXR101935.
- ATP + GDP <=> ADP + GTP in the cytosol. ATP:GDP phosphotransferase (EC 2.7.4.6), no gene assigned. KEGG R00330; MetaNetX MNXR96119.
- ATP + NDP <=> ADP + NTP in the cytosol. ATP:nucleoside-diphosphate phosphotransferase (EC 2.7.4.6), no gene assigned. KEGG R00331; MetaNetX MNXR106478.
- ATP + CDP <=> ADP + CTP in the cytosol. ATP:CDP phosphotransferase (EC 2.7.4.6), no gene assigned. KEGG R00570; MetaNetX MNXR101936.
- ATP + IDP <=> ADP + ITP in the cytosol. ATP:IDP phosphotransferase (EC 2.7.4.6), no gene assigned. KEGG R00722; MetaNetX MNXR101941.
- ATP + dTDP <=> ADP + TTP in the cytosol. ATP:dTDP phosphotransferase (EC 2.7.4.6), no gene assigned. KEGG R02093; MetaNetX MNXR101937.
- ATP + dIDP <=> ADP + dITP in the cytosol. ATP:dIDP phosphotransferase (EC 2.7.4.6), no gene assigned. KEGG R03530; MetaNetX MNXR101934.
- ATP + dADP <=> ADP + dATP in the cytosol. ATP:dADP phosphotransferase (EC 2.7.4.6), no gene assigned. KEGG R01137; MetaNetX MNXR101940.
- ATP + dGDP <=> ADP + dGTP in the cytosol. ATP:dGDP phosphotransferase (EC 2.7.4.6), no gene assigned. KEGG R01857; MetaNetX MNXR96118.
- ATP + dCDP <=> ADP + dCTP in the cytosol. ATP:dCDP phosphotransferase (EC 2.7.4.6), no gene assigned. KEGG R02326; MetaNetX MNXR101939.
- ATP + dUDP <=> ADP + dUTP in the cytosol. ATP:dUDP phosphotransferase (EC 2.7.4.6), no gene assigned. KEGG R02331; MetaNetX MNXR101938.
- ADP + trdrd => H2O + dADP + trdox in the cytosol. 2'-Deoxyadenosine 5'-diphosphate:oxidized-thioredoxin 2'-oxidoreductase (EC 1.17.4.1), encoded by NZ_CP043808_1_1506321_1504006. KEGG R02017; MetaNetX MNXR104060.
- H2O + trdox + 2'-Deoxyribonucleoside diphosphate <=> trdrd + Ribonucleoside diphosphate in the cytosol. 2'-Deoxyribonucleoside diphosphate:oxidized-thioredoxin 2'-oxidoreductase (EC 1.17.4.1), encoded by NZ_CP043808_1_1506321_1504006. KEGG R04294; MetaNetX MNXR108790.
- GDP + trdrd => H2O + dGDP + trdox in the cytosol. 2'-Deoxyguanosine 5'-diphosphate:oxidized-thioredoxin 2'-oxidoreductase (EC 1.17.4.1), encoded by NZ_CP043808_1_1506321_1504006. KEGG R02019; MetaNetX MNXR104062.
- UDP + trdrd => H2O + dUDP + trdox in the cytosol. 2'-Deoxyuridine 5'-diphosphate:oxidized-thioredoxin 2'-oxidoreductase (EC 1.17.4.1), encoded by NZ_CP043808_1_1506321_1504006. KEGG R02018; MetaNetX MNXR104066.
- CDP + trdrd => H2O + dCDP + trdox in the cytosol. 2'-Deoxycytidine diphosphate:oxidized-thioredoxin 2'-oxidoreductase (EC 1.17.4.1), encoded by NZ_CP043808_1_1506321_1504006. KEGG R02024; MetaNetX MNXR104064.

Subsystem: guanosine deoxyribonucleotides de novo biosynthesis II